A KEGG organism pathway
Organism: Microbulbifer sp. CNSA002 (Prokaryotes > Bacteria > other Gammaproteobacteria > Microbulbifer)
Derived from the reference map by orthology, which does not show that the pathway is active here.
Only part of this genome's gene assignments is listed here. (part 3 of 7)

Reaction sequence 26
Step 1: L-Aspartate <=> Iminoaspartate. L-Aspartate + Oxygen <=> Iminoaspartate + Hydrogen peroxide (R00481, EC 1.4.3.16). Catalysed by L-aspartate oxidase: nadB (ACG1BZ_16350).
Step 2: Iminoaspartate <=> Quinolinate. Quinolinate + 2 H2O + Orthophosphate <=> Iminoaspartate + Glycerone phosphate (R04292, EC 2.5.1.72). Catalysed by quinolinate synthase: nadA (ACG1BZ_03715).
Step 3: Quinolinate <=> Nicotinate D-ribonucleotide. Nicotinate D-ribonucleotide + Diphosphate + CO2 <=> Quinolinate + 5-Phospho-alpha-D-ribose 1-diphosphate (R03348, EC 2.4.2.19). Catalysed by nicotinate-nucleotide pyrophosphorylase (carboxylating): nadC (ACG1BZ_05360).
Step 4: Nicotinate D-ribonucleotide <=> Deamino-NAD+. ATP + Nicotinate D-ribonucleotide <=> Diphosphate + Deamino-NAD+ (R03005, EC 2.7.7.1, 2.7.7.18). Catalysed by nicotinate-nucleotide adenylyltransferase: nadD (ACG1BZ_18770); bifunctional NMN adenylyltransferase/nudix hydrolase: ACG1BZ_21040.
Step 5: Deamino-NAD+ <=> NAD+. ATP + Deamino-NAD+ + L-Glutamine + H2O <=> AMP + Diphosphate + NAD+ + L-Glutamate (R00257, EC 6.3.5.1). Catalysed by NAD+ synthase (glutamine-hydrolysing): ACG1BZ_02985.

Reaction sequence 27
Step 1: Pantothenate <=> D-4'-Phosphopantothenate. ATP + Pantothenate <=> ADP + D-4'-Phosphopantothenate (R03018, EC 2.7.1.33). Catalysed by type III pantothenate kinase: ACG1BZ_02535.
Step 2: D-4'-Phosphopantothenate <=> (R)-4'-Phosphopantothenoyl-L-cysteine. CTP + D-4'-Phosphopantothenate + L-Cysteine <=> CMP + Diphosphate + (R)-4'-Phosphopantothenoyl-L-cysteine (R04231, EC 6.3.2.5). Catalysed by phosphopantothenoylcysteine decarboxylase / phosphopantothenate---cysteine ligase: coaBC (ACG1BZ_22875).
Step 3: (R)-4'-Phosphopantothenoyl-L-cysteine <=> Pantetheine 4'-phosphate. (R)-4'-Phosphopantothenoyl-L-cysteine <=> Pantetheine 4'-phosphate + CO2 (R03269, EC 4.1.1.36). Catalysed by phosphopantothenoylcysteine decarboxylase / phosphopantothenate---cysteine ligase: coaBC.
Step 4: Pantetheine 4'-phosphate <=> Dephospho-CoA. ATP + Pantetheine 4'-phosphate <=> Diphosphate + Dephospho-CoA (R03035, EC 2.7.7.3). Catalysed by pantetheine-phosphate adenylyltransferase: coaD (ACG1BZ_22830).
Step 5: Dephospho-CoA <=> CoA. ATP + Dephospho-CoA <=> ADP + CoA (R00130, EC 2.7.1.24). Catalysed by dephospho-CoA kinase: coaE (ACG1BZ_17900).

Reaction sequence 28
Step 1: Pimeloyl-[acyl-carrier protein] <=> 8-Amino-7-oxononanoate. Pimeloyl-[acyl-carrier protein] + L-Alanine <=> 8-Amino-7-oxononanoate + Acyl-carrier protein + CO2 (R10124, EC 2.3.1.47). Catalysed by 8-amino-7-oxononanoate synthase: bioF (ACG1BZ_01965).
Step 2: New starting compound: Pimeloyl-CoA <=> 8-Amino-7-oxononanoate. Pimeloyl-CoA + L-Alanine <=> 8-Amino-7-oxononanoate + CoA + CO2 (R03210, EC 2.3.1.47). Catalysed by 8-amino-7-oxononanoate synthase: bioF.
Step 3: 8-Amino-7-oxononanoate <=> 7,8-Diaminononanoate. S-Adenosyl-L-methionine + 8-Amino-7-oxononanoate <=> S-Adenosyl-4-methylthio-2-oxobutanoate + 7,8-Diaminononanoate (R03231, EC 2.6.1.62). Catalysed by adenosylmethionine---8-amino-7-oxononanoate aminotransferase: bioA (ACG1BZ_05745).
Step 4: 7,8-Diaminononanoate <=> Dethiobiotin. ATP + 7,8-Diaminononanoate + CO2 <=> ADP + Orthophosphate + Dethiobiotin (R03182, EC 6.3.3.3). Catalysed by dethiobiotin synthetase: bioD (ACG1BZ_01980).
Step 5: Dethiobiotin <=> Biotin. Dethiobiotin + Sulfur donor + 2 S-Adenosyl-L-methionine + 2 e- + 2 H+ <=> Biotin + 2 L-Methionine + 2 5'-Deoxyadenosine (R01078, EC 2.8.1.6). Catalysed by biotin synthase: bioB (ACG1BZ_01960).

Reaction sequence 29
Step 1: GTP <=> (8S)-3',8-Cyclo-7,8-dihydroguanosine 5'-triphosphate. GTP + S-Adenosyl-L-methionine + Reduced acceptor <=> (8S)-3',8-Cyclo-7,8-dihydroguanosine 5'-triphosphate + 5'-Deoxyadenosine + L-Methionine + Acceptor (R09394, EC 4.1.99.22). Catalysed by GTP 3',8-cyclase: moaA (ACG1BZ_00880).
Step 2: (8S)-3',8-Cyclo-7,8-dihydroguanosine 5'-triphosphate <=> Precursor Z. (8S)-3',8-Cyclo-7,8-dihydroguanosine 5'-triphosphate + H2O <=> Precursor Z + Diphosphate (R11372, EC 4.6.1.17). Catalysed by cyclic pyranopterin monophosphate synthase: moaC (ACG1BZ_00895).
Step 3: Precursor Z <=> Molybdopterin. Precursor Z + 2 Thiocarboxy-[sulfur-carrier protein] <=> Molybdopterin + 2 Sulfur-carrier protein (R09395, EC 2.8.1.12). Catalysed by molybdopterin synthase catalytic subunit: moaE (ACG1BZ_00905).
Step 4: Molybdopterin <=> Adenylated molybdopterin. ATP + Molybdopterin <=> Diphosphate + Adenylated molybdopterin (R09726, EC 2.7.7.75). Catalysed by molybdopterin adenylyltransferase: moaB (ACG1BZ_00890).
Step 5: Adenylated molybdopterin <=> Molybdoenzyme molybdenum cofactor. Adenylated molybdopterin + Molybdate <=> Molybdoenzyme molybdenum cofactor + AMP + H2O (R09735, EC 2.10.1.1). Catalysed by molybdopterin molybdotransferase: moeA (ACG1BZ_00940).

Reaction sequence 30
Step 1: IMP <=> N6-(1,2-Dicarboxyethyl)-AMP. GTP + IMP + L-Aspartate <=> GDP + Orthophosphate + N6-(1,2-Dicarboxyethyl)-AMP (R01135, EC 6.3.4.4). Catalysed by adenylosuccinate synthase: ACG1BZ_01405.
Step 2: N6-(1,2-Dicarboxyethyl)-AMP <=> AMP. N6-(1,2-Dicarboxyethyl)-AMP <=> Fumarate + AMP (R01083, EC 4.3.2.2). Catalysed by adenylosuccinate lyase: purB.
Step 3: AMP <=> ADP. ATP + AMP <=> 2 ADP (R00127, EC 2.7.4.3). Catalysed by adenylate kinase: adk (ACG1BZ_16255).
Step 4: ADP <=> ATP. ATP + NDP <=> ADP + Nucleoside triphosphate (R00331, EC 2.7.4.6). Catalysed by nucleoside-diphosphate kinase: ndk.

Reaction sequence 31
Step 1: D-Ribulose 5-phosphate <=> D-Arabinose 5-phosphate. D-Arabinose 5-phosphate <=> D-Ribulose 5-phosphate (R01530, EC 5.3.1.13). Catalysed by arabinose-5-phosphate isomerase: ACG1BZ_18140.
Step 2: D-Arabinose 5-phosphate <=> 3-Deoxy-D-manno-octulosonate 8-phosphate. 3-Deoxy-D-manno-octulosonate 8-phosphate + Orthophosphate <=> Phosphoenolpyruvate + D-Arabinose 5-phosphate + H2O (R03254, EC 2.5.1.55). Catalysed by 2-dehydro-3-deoxyphosphooctonate aldolase (KDO 8-P synthase): kdsA (ACG1BZ_06390).
Step 3: 3-Deoxy-D-manno-octulosonate 8-phosphate <=> 3-Deoxy-D-manno-octulosonate. 3-Deoxy-D-manno-octulosonate 8-phosphate + H2O <=> 3-Deoxy-D-manno-octulosonate + Orthophosphate (R03350, EC 3.1.3.45). Catalysed by 3-deoxy-D-manno-octulosonate 8-phosphate phosphatase (KDO 8-P phosphatase): ACG1BZ_18145.
Step 4: 3-Deoxy-D-manno-octulosonate <=> CMP-3-deoxy-D-manno-octulosonate. CTP + 3-Deoxy-D-manno-octulosonate <=> Diphosphate + CMP-3-deoxy-D-manno-octulosonate (R03351, EC 2.7.7.38). Catalysed by 3-deoxy-manno-octulosonate cytidylyltransferase (CMP-KDO synthetase): kdsB (ACG1BZ_10975).

Reaction sequence 32 (genes listed for only part of it)
Step 1: L-Histidine <=> Urocanate. L-Histidine <=> Urocanate + Ammonia (R01168, EC 4.3.1.3). Catalysed by histidine ammonia-lyase: hutH (ACG1BZ_00425), ACG1BZ_15715, hutH (ACG1BZ_22310).
Step 2: Urocanate <=> 4-Imidazolone-5-propanoate. 4-Imidazolone-5-propanoate <=> Urocanate + H2O (R02914, EC 4.2.1.49). Catalysed by urocanate hydratase: hutU (ACG1BZ_22305).
Step 3: 4-Imidazolone-5-propanoate <=> N-Formimino-L-glutamate. 4-Imidazolone-5-propanoate + H2O <=> N-Formimino-L-glutamate (R02288, EC 3.5.2.7). Catalysed by imidazolonepropionase: hutI (ACG1BZ_22295).
Step 4: N-Formimino-L-glutamate <=> N-Formyl-L-glutamate. Reaction R02286.
Step 5: N-Formyl-L-glutamate <=> L-Glutamate. Reaction R00525.
  Alternative to steps 4-5: N-Formimino-L-glutamate <=> L-Glutamate. N-Formimino-L-glutamate + H2O <=> L-Glutamate + Formamide (R02285, EC 3.5.3.8). Catalysed by formiminoglutamase: hutG (ACG1BZ_22285).

Reaction sequence 33
Step 1: beta-D-Glucose 6-phosphate <=> D-Glucono-1,5-lactone 6-phosphate. Reaction R02736 (zwf), as in step 1 of reaction sequence 4.
Step 2: D-Glucono-1,5-lactone 6-phosphate <=> 6-Phospho-D-gluconate. Reaction R02035 (pgl), as in step 2 of reaction sequence 4.
Step 3: 6-Phospho-D-gluconate <=> 2-Dehydro-3-deoxy-6-phospho-D-gluconate. 6-Phospho-D-gluconate <=> 2-Dehydro-3-deoxy-6-phospho-D-gluconate + H2O (R02036, EC 4.2.1.12). Catalysed by phosphogluconate dehydratase: edd (ACG1BZ_18475).
Step 4: 2-Dehydro-3-deoxy-6-phospho-D-gluconate <=> D-Glyceraldehyde 3-phosphate + Pyruvate (R05605, EC 4.1.2.14). Catalysed by 2-dehydro-3-deoxyphosphogluconate aldolase / (4S)-4-hydroxy-2-oxoglutarate aldolase: eda (ACG1BZ_18460).

Reaction sequence 34
Step 1: Glycine + Lipoylprotein <=> [Protein]-S8-aminomethyldihydrolipoyllysine + CO2 (R03425, EC 1.4.4.2). Catalysed by glycine cleavage system P protein (glycine dehydrogenase): gcvP (ACG1BZ_04365).
Step 2: [Protein]-S8-aminomethyldihydrolipoyllysine + Tetrahydrofolate <=> Dihydrolipoylprotein + 5,10-Methylenetetrahydrofolate + Ammonia (R04125, EC 2.1.2.10). Catalysed by glycine cleavage system T protein (aminomethyltransferase): gcvT (ACG1BZ_21415).
Step 3: Dihydrolipoylprotein <=> Lipoylprotein. Dihydrolipoylprotein + NAD+ <=> Lipoylprotein + NADH + H+ (R03815, EC 1.8.1.4). Catalysed by dihydrolipoyl dehydrogenase: lpdA.
Step 4: From the substrate of step 2: Glycine + Tetrahydrofolate <=> Ammonia + 5,10-Methylenetetrahydrofolate. Glycine + Tetrahydrofolate + NAD+ <=> 5,10-Methylenetetrahydrofolate + Ammonia + CO2 + NADH + H+ (R01221, EC 1.4.1.27). Catalysed by glycine cleavage system P protein (glycine dehydrogenase): gcvP; dihydrolipoyl dehydrogenase: lpdA; glycine cleavage system T protein (aminomethyltransferase): gcvT; glycine cleavage system H protein: gcvH (ACG1BZ_21410).

Reaction sequence 35
Step 1: 3-Methyl-2-oxobutanoic acid + Acetyl-CoA <=> alpha-Isopropylmalate. alpha-Isopropylmalate + CoA <=> Acetyl-CoA + 3-Methyl-2-oxobutanoic acid + H2O (R01213, EC 2.3.3.13). Catalysed by 2-isopropylmalate synthase: ACG1BZ_03170.
Step 2: alpha-Isopropylmalate => (2R,3S)-3-Isopropylmalate. alpha-Isopropylmalate <=> 2-Isopropylmaleate + H2O (R03968, EC 4.2.1.33). Catalysed by 3-isopropylmalate/(R)-2-methylmalate dehydratase large subunit: leuC (ACG1BZ_06770); 3-isopropylmalate/(R)-2-methylmalate dehydratase small subunit: leuD (ACG1BZ_06775). Then: (2R,3S)-3-Isopropylmalate <=> 2-Isopropylmaleate + H2O (R04001, EC 4.2.1.33). Catalysed by 3-isopropylmalate/(R)-2-methylmalate dehydratase large subunit: leuC; 3-isopropylmalate/(R)-2-methylmalate dehydratase small subunit: leuD.
Step 3: (2R,3S)-3-Isopropylmalate <=> 4-Methyl-2-oxopentanoate. (2R,3S)-3-Isopropylmalate + NAD+ <=> (2S)-2-Isopropyl-3-oxosuccinate + NADH + H+ (R04426, EC 1.1.1.85). Catalysed by 3-isopropylmalate dehydrogenase: leuB (ACG1BZ_06780). Then: 4-Methyl-2-oxopentanoate + CO2 <=> (2S)-2-Isopropyl-3-oxosuccinate (R01652). Non-enzymatic.

Reaction sequence 36 (genes listed for only part of it)
Step 1: Acetyl-CoA <=> Malonyl-CoA. ATP + Acetyl-CoA + HCO3- <=> ADP + Orthophosphate + Malonyl-CoA (R00742, EC 6.4.1.2). Catalysed by acetyl-CoA carboxylase, biotin carboxylase subunit: accC (ACG1BZ_02360); acetyl-CoA carboxylase carboxyl transferase subunit alpha: ACG1BZ_06320; acetyl-CoA carboxylase carboxyl transferase subunit beta: accD (ACG1BZ_06820); acetyl-CoA carboxylase biotin carboxyl carrier protein: accB (ACG1BZ_02365).
Step 2: Malonyl-CoA <=> Malonyl-[acyl-carrier protein]. Malonyl-CoA + Acyl-carrier protein <=> CoA + Malonyl-[acyl-carrier protein] (R01626, EC 2.3.1.39). Catalysed by [acyl-carrier-protein] S-malonyltransferase: fabD (ACG1BZ_13600).
Step 3: From the substrate of step 1: Acetyl-CoA <=> Acetyl-[acyl-carrier protein]. Reaction R01624.
Step 4: Acetyl-[acyl-carrier protein] + Malonyl-[acyl-carrier protein] <=> Acetoacetyl-[acp]. Reaction R04355 (ACG1BZ_00455, fabB, ACG1BZ_00470, fabF), as in step 1 of reaction sequence 1.
  Alternative to steps 3-4: Acetyl-CoA + Malonyl-[acyl-carrier protein] <=> Acetoacetyl-[acp]. Acetyl-CoA + Malonyl-[acyl-carrier protein] <=> Acetoacetyl-[acp] + CoA + CO2 (R10707, EC 2.3.1.180). Catalysed by 3-oxoacyl-[acyl-carrier-protein] synthase III: ACG1BZ_12640; acetoacetyl-[acyl-carrier protein] synthase: ACG1BZ_08185.

Reaction sequence 37
Step 1: D-Glucose 1-phosphate <=> dTDP-glucose. dTTP + D-Glucose 1-phosphate <=> Diphosphate + dTDP-glucose (R02328, EC 2.7.7.24). Catalysed by glucose-1-phosphate thymidylyltransferase: rfbA (ACG1BZ_04210).
Step 2: dTDP-glucose <=> dTDP-4-oxo-6-deoxy-D-glucose. dTDP-glucose <=> dTDP-4-oxo-6-deoxy-D-glucose + H2O (R06513, EC 4.2.1.46). Catalysed by dTDP-glucose 4,6-dehydratase: rfbB (ACG1BZ_04225).
Step 3: dTDP-4-oxo-6-deoxy-D-glucose <=> dTDP-4-dehydro-beta-L-rhamnose (R06514, EC 5.1.3.13). Catalysed by dTDP-4-dehydrorhamnose 3,5-epimerase: rfbC (ACG1BZ_04215).
Step 4: dTDP-4-dehydro-beta-L-rhamnose <=> dTDP-L-rhamnose. dTDP-L-rhamnose + NADP+ <=> dTDP-4-dehydro-beta-L-rhamnose + NADPH + H+ (R02777, EC 1.1.1.133). Catalysed by dTDP-4-dehydrorhamnose reductase: ACG1BZ_02835, rfbD (ACG1BZ_04220).

Reaction sequence 38
Step 1: Octanoyl-[acp] <=> [Lipoyl-carrier protein E2]-N6-octanoyl-L-lysine. Octanoyl-[acp] + Lipoyl-carrier protein E2 <=> [Lipoyl-carrier protein E2]-N6-octanoyl-L-lysine + Acyl-carrier protein (R12427, EC 2.3.1.181). Catalysed by lipoyl(octanoyl) transferase: lipB (ACG1BZ_18725).
Step 2: [Lipoyl-carrier protein E2]-N6-octanoyl-L-lysine <=> Enzyme N6-(dihydrolipoyl)lysine. [Lipoyl-carrier protein E2]-N6-octanoyl-L-lysine + [Fe-S] cluster scaffold protein carrying a [4Fe-4S]2+ cluster + 2 S-Adenosyl-L-methionine + 2 Reduced [2Fe-2S] ferredoxin + 8 H+ <=> Enzyme N6-(dihydrolipoyl)lysine + [Fe-S] cluster scaffold protein + 2 Hydrogen sulfide + 4 Fe2+ + 2 L-Methionine + 2 5'-Deoxyadenosine + 2 Oxidized [2Fe-2S] ferredoxin (R12423, EC 2.8.1.8). Catalysed by lipoyl synthase: lipA (ACG1BZ_18720).
Step 3: From the substrate of step 1: Octanoyl-[acp] <=> [Glycine cleavage system H]-N6-octanoyl-L-lysine. Octanoyl-[acp] + Glycine cleavage system H <=> [Glycine cleavage system H]-N6-octanoyl-L-lysine + Acyl-carrier protein (R12428, EC 2.3.1.181). Catalysed by lipoyl(octanoyl) transferase: lipB.
Step 4: [Glycine cleavage system H]-N6-octanoyl-L-lysine <=> Dihydrolipoylprotein. [Glycine cleavage system H]-N6-octanoyl-L-lysine + [Fe-S] cluster scaffold protein carrying a [4Fe-4S]2+ cluster + 2 S-Adenosyl-L-methionine + 2 Reduced [2Fe-2S] ferredoxin + 8 H+ <=> Dihydrolipoylprotein + [Fe-S] cluster scaffold protein + 2 Hydrogen sulfide + 4 Fe2+ + 2 L-Methionine + 2 5'-Deoxyadenosine + 2 Oxidized [2Fe-2S] ferredoxin (R12424, EC 2.8.1.8). Catalysed by lipoyl synthase: lipA.

Reaction sequence 39
Step 1: 1,6-Anhydro-N-acetyl-beta-muramate <=> N-Acetylmuramic acid 6-phosphate. ATP + 1,6-Anhydro-N-acetyl-beta-muramate + H2O <=> ADP + N-Acetylmuramic acid 6-phosphate (R12755, EC 2.7.1.170). Catalysed by anhydro-N-acetylmuramic acid kinase: ACG1BZ_02465.
Step 2: N-Acetylmuramic acid 6-phosphate <=> N-Acetylmuramate. N-Acetylmuramic acid 6-phosphate + H2O <=> N-Acetylmuramate + Orthophosphate (R11785, EC 3.1.3.105). Catalysed by N-acetyl-D-muramate 6-phosphate phosphatase: ACG1BZ_15935.
Step 3: N-Acetylmuramate <=> N-Acetylmuramic acid alpha-1-phosphate. N-Acetylmuramate + ATP <=> N-Acetylmuramic acid alpha-1-phosphate + ADP (R11024, EC 2.7.1.221). Catalysed by N-acetylmuramate 1-kinase: ACG1BZ_02275.
Step 4: N-Acetylmuramic acid alpha-1-phosphate <=> UDP-N-acetylmuramate. N-Acetylmuramic acid alpha-1-phosphate + UTP <=> UDP-N-acetylmuramate + Diphosphate (R11025, EC 2.7.7.99). Catalysed by N-acetyl-alpha-D-muramate 1-phosphate uridylyltransferase: ACG1BZ_02280.

Reaction sequence 40
Step 1: 3-Phospho-D-glycerate <=> 3-Phosphonooxypyruvate. 3-Phospho-D-glycerate + NAD+ <=> 3-Phosphonooxypyruvate + NADH + H+ (R01513, EC 1.1.1.95). Catalysed by D-3-phosphoglycerate dehydrogenase / 2-oxoglutarate reductase: serA (ACG1BZ_21720).
Step 2: 3-Phosphonooxypyruvate <=> O-Phospho-L-serine. O-Phospho-L-serine + 2-Oxoglutarate <=> 3-Phosphonooxypyruvate + L-Glutamate (R04173, EC 2.6.1.52). Catalysed by phosphoserine aminotransferase: serC.
Step 3: O-Phospho-L-serine <=> L-Serine. O-Phospho-L-serine + H2O <=> L-Serine + Orthophosphate (R00582, EC 3.1.3.3). Catalysed by phosphoserine phosphatase: serB (ACG1BZ_01805).

Reaction sequence 41
Step 1: L-Glutamate <=> L-Glutamyl 5-phosphate. ATP + L-Glutamate <=> ADP + L-Glutamyl 5-phosphate (R00239, EC 2.7.2.11). Catalysed by glutamate 5-kinase: proB (ACG1BZ_02885).
Step 2: L-Glutamyl 5-phosphate <=> L-Glutamate 5-semialdehyde. L-Glutamate 5-semialdehyde + Orthophosphate + NADP+ <=> L-Glutamyl 5-phosphate + NADPH + H+ (R03313, EC 1.2.1.41). Catalysed by glutamate-5-semialdehyde dehydrogenase: ACG1BZ_18775.
Step 3: L-Glutamate 5-semialdehyde <=> (S)-1-Pyrroline-5-carboxylate. L-Glutamate 5-semialdehyde <=> (S)-1-Pyrroline-5-carboxylate + H2O (R03314). Non-enzymatic.
Step 4: (S)-1-Pyrroline-5-carboxylate <=> L-Proline. L-Proline + NADP+ <=> (S)-1-Pyrroline-5-carboxylate + NADPH + H+ (R01251, EC 1.5.1.2). Catalysed by pyrroline-5-carboxylate reductase: proC (ACG1BZ_01125).

Reaction sequence 42
Step 1: alpha-D-Glucose <=> alpha-D-Glucose 6-phosphate. Reaction R01786 (glk), as in step 1 of reaction sequence 9.
Step 2: alpha-D-Glucose 6-phosphate <=> D-Glucose 1-phosphate. D-Glucose 1-phosphate <=> alpha-D-Glucose 6-phosphate (R00959, EC 5.4.2.2). Catalysed by phosphomannomutase / phosphoglucomutase: ACG1BZ_22880.
Step 3: D-Glucose 1-phosphate <=> UDP-glucose. UTP + D-Glucose 1-phosphate <=> Diphosphate + UDP-glucose (R00289, EC 2.7.7.9). Catalysed by UTP--glucose-1-phosphate uridylyltransferase: galU (ACG1BZ_02850).

Reaction sequence 43
Step 1: Choline <=> Betaine aldehyde. Choline + Acceptor <=> Betaine aldehyde + Reduced acceptor (R01025, EC 1.1.99.1). Catalysed by choline dehydrogenase: betA (ACG1BZ_11535).
Step 2: Betaine aldehyde <=> Betaine. Betaine aldehyde + NAD+ + H2O <=> Betaine + NADH + 2 H+ (R02565, EC 1.2.1.8). Catalysed by betaine-aldehyde dehydrogenase: betB (ACG1BZ_11540). Alternatively: Betaine aldehyde + NADP+ + H2O <=> Betaine + NADPH + 2 H+ (R02566, EC 1.2.1.8). Catalysed by betaine-aldehyde dehydrogenase: betB.

Reaction sequence 44
Step 1: Nitrate <=> Nitrite. Nitrite + Acceptor + H2O <=> Nitrate + Reduced acceptor (R00798, EC 1.7.99.-). Catalysed by nitrate reductase / nitrite oxidoreductase, alpha subunit: ACG1BZ_00720; nitrate reductase / nitrite oxidoreductase, beta subunit: narH (ACG1BZ_00725); nitrate reductase gamma subunit: narI (ACG1BZ_00735). Alternatively: Nitrate + Hydroquinone <=> Nitrite + Quinone + H2O (R09497, EC 1.7.5.1). Catalysed by nitrate reductase / nitrite oxidoreductase, alpha subunit: ACG1BZ_00720; nitrate reductase / nitrite oxidoreductase, beta subunit: narH; nitrate reductase gamma subunit: narI.
Step 2: Nitrite <=> Ammonia. Ammonia + 3 NAD+ + 2 H2O <=> Nitrite + 3 NADH + 3 H+ (R00787, EC 1.7.1.15). Catalysed by nitrite reductase (NADH) large subunit: nirB (ACG1BZ_19365); nitrite reductase (NADH) small subunit: nirD (ACG1BZ_19370).

Reaction sequence 45
Step 1: Phosphatidate <=> CDP-diacylglycerol. CTP + Phosphatidate <=> Diphosphate + CDP-diacylglycerol (R01799, EC 2.7.7.41). Catalysed by phosphatidate cytidylyltransferase: ACG1BZ_16730.
Step 2: CDP-diacylglycerol <=> Phosphatidylserine. CDP-diacylglycerol + L-Serine <=> CMP + Phosphatidylserine (R01800, EC 2.7.8.8). Catalysed by CDP-diacylglycerol---serine O-phosphatidyltransferase: pssA (ACG1BZ_03055).
Step 3: Phosphatidylserine <=> Phosphatidylethanolamine. Phosphatidylserine <=> Phosphatidylethanolamine + CO2 (R02055, EC 4.1.1.65). Catalysed by phosphatidylserine decarboxylase: asd (ACG1BZ_01330).

Reaction sequence 46
Step 1: Carbamoyl phosphate + L-Ornithine <=> L-Citrulline. Carbamoyl phosphate + L-Ornithine <=> Orthophosphate + L-Citrulline (R01398, EC 2.1.3.3). Catalysed by ornithine carbamoyltransferase: argF (ACG1BZ_17600).
Step 2: L-Citrulline + L-Aspartate <=> N-(L-Arginino)succinate. ATP + L-Citrulline + L-Aspartate <=> AMP + Diphosphate + N-(L-Arginino)succinate (R01954, EC 6.3.4.5). Catalysed by argininosuccinate synthase: ACG1BZ_05310.
Step 3: N-(L-Arginino)succinate <=> L-Arginine + Fumarate. N-(L-Arginino)succinate <=> Fumarate + L-Arginine (R01086, EC 4.3.2.1). Catalysed by argininosuccinate lyase: argH (ACG1BZ_01075).

Reaction sequence 47
Step 1: UDP-N-acetyl-alpha-D-glucosamine <=> UDP-2-acetamido-4-dehydro-2,6-dideoxyglucose. UDP-N-acetyl-alpha-D-glucosamine <=> UDP-2-acetamido-4-dehydro-2,6-dideoxyglucose + H2O (R10266, EC 4.2.1.135). Catalysed by UDP-N-acetylglucosamine 4,6-dehydratase: ACG1BZ_15860.
Step 2: UDP-2-acetamido-4-dehydro-2,6-dideoxyglucose <=> UDP-2-acetamido-2,6-dideoxy-alpha-D-glucose. UDP-2-acetamido-4-dehydro-2,6-dideoxyglucose + NADPH + H+ <=> UDP-2-acetamido-2,6-dideoxy-alpha-D-glucose + NADP+ (R12556, EC 1.1.1.426). Catalysed by UDP-N-acetyl-alpha-D-quinovosamine dehydrogenase: ACG1BZ_14000. Alternatively: UDP-2-acetamido-4-dehydro-2,6-dideoxyglucose + NADH + H+ <=> UDP-2-acetamido-2,6-dideoxy-alpha-D-glucose + NAD+ (R12760, EC 1.1.1.426). Catalysed by UDP-N-acetyl-alpha-D-quinovosamine dehydrogenase: ACG1BZ_14000.

Reaction sequence 48
Step 1: D-Fructose 6-phosphate <=> D-Mannose 6-phosphate. D-Mannose 6-phosphate <=> D-Fructose 6-phosphate (R00772, EC 5.3.1.8). Catalysed by mannose-1-phosphate guanylyltransferase / mannose-6-phosphate isomerase: ACG1BZ_02820.
Step 2: D-Mannose 6-phosphate <=> D-Mannose 1-phosphate (R01818, EC 5.4.2.8). Catalysed by phosphomannomutase: ACG1BZ_02855; phosphomannomutase / phosphoglucomutase: ACG1BZ_22880.
Step 3: D-Mannose 1-phosphate <=> GDP-mannose. GTP + D-Mannose 1-phosphate <=> Diphosphate + GDP-mannose (R00885, EC 2.7.7.13). Catalysed by mannose-1-phosphate guanylyltransferase / mannose-6-phosphate isomerase: ACG1BZ_02820.

Reaction sequence 49
Step 1: L-Serine <=> O-Acetyl-L-serine. L-Serine + Acetyl-CoA <=> O-Acetyl-L-serine + CoA (R00586, EC 2.3.1.30). Catalysed by serine O-acetyltransferase: cysE (ACG1BZ_01755), cysE (ACG1BZ_18895).
Step 2: O-Acetyl-L-serine + Hydrogen sulfide <=> L-Cysteine. O-Acetyl-L-serine + Hydrogen sulfide <=> L-Cysteine + Acetate (R00897, EC 2.5.1.47). Catalysed by cysteine synthase: cysK (ACG1BZ_22020).

Reaction sequence 50
Step 1: L-Glutamate <=> gamma-L-Glutamyl-L-cysteine. ATP + L-Glutamate + L-Cysteine <=> ADP + Orthophosphate + gamma-L-Glutamyl-L-cysteine (R00894, EC 6.3.2.2). Catalysed by glutamate---cysteine ligase: gshA (ACG1BZ_22735).
Step 2: gamma-L-Glutamyl-L-cysteine <=> Glutathione. ATP + gamma-L-Glutamyl-L-cysteine + Glycine <=> ADP + Orthophosphate + Glutathione (R00497, EC 6.3.2.3). Catalysed by glutathione synthase: gshB (ACG1BZ_01235), ACG1BZ_08825.

Reaction sequence 51
Step 1: Acetyl-CoA <=> Acetyl phosphate. Acetyl-CoA + Orthophosphate <=> CoA + Acetyl phosphate (R00230, EC 2.3.1.8). Catalysed by phosphate acetyltransferase: pta (ACG1BZ_13430).
Step 2: Acetyl phosphate <=> Acetate. ATP + Acetate <=> ADP + Acetyl phosphate (R00315, EC 2.7.2.1). Catalysed by acetate kinase: ACG1BZ_13425.

Reaction sequence 52
Step 1: L-Proline <=> (S)-1-Pyrroline-5-carboxylate. L-Proline + Quinone <=> (S)-1-Pyrroline-5-carboxylate + Hydroquinone (R01253, EC 1.5.5.2). Catalysed by RHH-type transcriptional regulator, proline utilization regulon repressor / proline dehydrogenase / delta 1-pyrroline-5-carboxylate dehydrogenase: putA (ACG1BZ_09460).
Step 2: (S)-1-Pyrroline-5-carboxylate <=> L-Glutamate 5-semialdehyde. L-Glutamate 5-semialdehyde <=> (S)-1-Pyrroline-5-carboxylate + H2O (R03314). Non-enzymatic.
Step 3: L-Glutamate 5-semialdehyde <=> L-Glutamate. L-Glutamate 5-semialdehyde + NADP+ + H2O <=> L-Glutamate + NADPH + H+ (R13148, EC 1.2.1.88). Catalysed by RHH-type transcriptional regulator, proline utilization regulon repressor / proline dehydrogenase / delta 1-pyrroline-5-carboxylate dehydrogenase: putA.

Reaction sequence 53
Step 1: GDP-mannose <=> GDP-4-dehydro-6-deoxy-D-mannose. GDP-mannose <=> GDP-4-dehydro-6-deoxy-D-mannose + H2O (R00888, EC 4.2.1.47). Catalysed by GDPmannose 4,6-dehydratase: gmd (ACG1BZ_14605).
Step 2: GDP-4-dehydro-6-deoxy-D-mannose <=> GDP-L-fucose. GDP-L-fucose + NADP+ <=> GDP-4-dehydro-6-deoxy-D-mannose + NADPH + H+ (R05692, EC 1.1.1.271). Catalysed by GDP-L-fucose synthase: ACG1BZ_14600.

Reaction sequence 54 (genes listed for only part of it)
Step 1: UDP-N-acetyl-alpha-D-glucosamine <=> UDP-3-O-(3-hydroxytetradecanoyl)-N-acetylglucosamine. (3R)-3-Hydroxytetradecanoyl-[acyl-carrier protein] + UDP-N-acetyl-alpha-D-glucosamine <=> Acyl-carrier protein + UDP-3-O-(3-hydroxytetradecanoyl)-N-acetylglucosamine (R04567, EC 2.3.1.129). Catalysed by UDP-N-acetylglucosamine acyltransferase: lpxA (ACG1BZ_16690).
Step 2: UDP-3-O-(3-hydroxytetradecanoyl)-N-acetylglucosamine <=> UDP-3-O-(3-hydroxytetradecanoyl)-D-glucosamine. UDP-3-O-(3-hydroxytetradecanoyl)-N-acetylglucosamine + H2O <=> UDP-3-O-(3-hydroxytetradecanoyl)-D-glucosamine + Acetate (R04587, EC 3.5.1.108). Catalysed by UDP-3-O-[3-hydroxymyristoyl] N-acetylglucosamine deacetylase: lpxC (ACG1BZ_17930).
Step 3: UDP-3-O-(3-hydroxytetradecanoyl)-D-glucosamine <=> UDP-2,3-bis(3-hydroxytetradecanoyl)glucosamine. UDP-3-O-(3-hydroxytetradecanoyl)-D-glucosamine + (3R)-3-Hydroxytetradecanoyl-[acyl-carrier protein] <=> UDP-2,3-bis(3-hydroxytetradecanoyl)glucosamine + Acyl-carrier protein (R04550, EC 2.3.1.191). Catalysed by UDP-3-O-[3-hydroxymyristoyl] glucosamine N-acyltransferase: lpxD (ACG1BZ_16700).
Step 4: UDP-2,3-bis(3-hydroxytetradecanoyl)glucosamine <=> Lipid X. UDP-2,3-bis(3-hydroxytetradecanoyl)glucosamine + H2O <=> UMP + Lipid X (R04549, EC 3.6.1.54). Catalysed by UDP-2,3-diacylglucosamine hydrolase: ACG1BZ_15075.
Step 5: UDP-2,3-bis(3-hydroxytetradecanoyl)glucosamine + Lipid X <=> Lipid A disaccharide. UDP-2,3-bis(3-hydroxytetradecanoyl)glucosamine + Lipid X <=> UDP + Lipid A disaccharide (R04606, EC 2.4.1.182). Catalysed by lipid-A-disaccharide synthase: lpxB (ACG1BZ_16685).
Step 6: Lipid A disaccharide <=> 2,3,2'3'-Tetrakis(3-hydroxytetradecanoyl)-D-glucosaminyl-1,6-beta-D-glucosamine 1,4'-bisphosphate. ATP + Lipid A disaccharide <=> ADP + 2,3,2'3'-Tetrakis(3-hydroxytetradecanoyl)-D-glucosaminyl-1,6-beta-D-glucosamine 1,4'-bisphosphate (R04657, EC 2.7.1.130). Catalysed by tetraacyldisaccharide 4'-kinase: lpxK (ACG1BZ_10970).
Step 7: 2,3,2'3'-Tetrakis(3-hydroxytetradecanoyl)-D-glucosaminyl-1,6-beta-D-glucosamine 1,4'-bisphosphate <=> 3-Deoxy-D-manno-octulosonyl-lipid IV(A). 2,3,2'3'-Tetrakis(3-hydroxytetradecanoyl)-D-glucosaminyl-1,6-beta-D-glucosamine 1,4'-bisphosphate + CMP-3-deoxy-D-manno-octulosonate <=> 3-Deoxy-D-manno-octulosonyl-lipid IV(A) + CMP (R04658, EC 2.4.99.12). Catalysed by 3-deoxy-D-manno-octulosonic-acid transferase: waaA (ACG1BZ_21150).
Step 8: 3-Deoxy-D-manno-octulosonyl-lipid IV(A) <=> KDO2-lipid IVA. 3-Deoxy-D-manno-octulosonyl-lipid IV(A) + CMP-3-deoxy-D-manno-octulosonate <=> KDO2-lipid IVA + CMP (R05074, EC 2.4.99.13). Catalysed by 3-deoxy-D-manno-octulosonic-acid transferase: waaA.
Step 9: KDO2-lipid IVA <=> Lauroyl-KDO2-lipid IV(A). Dodecanoyl-[acyl-carrier protein] + KDO2-lipid IVA <=> Lauroyl-KDO2-lipid IV(A) + Acyl-carrier protein (R05146, EC 2.3.1.241). Catalysed by Kdo2-lipid IVA lauroyltransferase/acyltransferase: ACG1BZ_00085, lpxL (ACG1BZ_03895).
Step 10: Lauroyl-KDO2-lipid IV(A) <=> KDO2-lipid A. Reaction R05075.

Reaction sequence 55 (genes listed for only part of it)
Step 1: Acetyl-CoA <=> Pyruvate. Reaction R01196 or R10866.
Step 2: Pyruvate <=> Phosphoenolpyruvate. ATP + Pyruvate + H2O <=> AMP + Phosphoenolpyruvate + Orthophosphate (R00199, EC 2.7.9.2). Catalysed by pyruvate, water dikinase: ppsA (ACG1BZ_13465).
Step 3: Phosphoenolpyruvate <=> Oxaloacetate. Orthophosphate + Oxaloacetate <=> H2O + Phosphoenolpyruvate + CO2 (R00345, EC 4.1.1.31). Catalysed by phosphoenolpyruvate carboxylase: ppc (ACG1BZ_01900).
Step 4: Oxaloacetate <=> (S)-Malate. Reaction R00342 (ACG1BZ_13545), as in step 8 of reaction sequence 12.
Step 5: (S)-Malate <=> Fumarate. Reaction R01082 (ACG1BZ_05900, ACG1BZ_08020), as in step 7 of reaction sequence 12.
Step 6: Fumarate <=> Succinate. Reaction R02164 (sdhA, ACG1BZ_17780, sdhD), as in step 6 of reaction sequence 12.
Step 7: Succinate <=> Succinyl-CoA. ATP + Succinate + CoA <=> ADP + Orthophosphate + Succinyl-CoA (R00405, EC 6.2.1.5). Catalysed by succinyl-CoA synthetase alpha subunit: sucD (ACG1BZ_17755); succinyl-CoA synthetase beta subunit: sucC (ACG1BZ_17760).
Step 8: Succinyl-CoA <=> 2-Oxoglutarate. Reaction R01197.
Step 9: 2-Oxoglutarate <=> Isocitrate. Reaction R00267 (icd), as in step 3 of reaction sequence 17.
Step 10: Isocitrate <=> cis-Aconitate. Reaction R01900 (acnB, ACG1BZ_05170), as in step 2 of reaction sequence 17.
Step 11: cis-Aconitate <=> Citrate. Reaction R01325 (acnB, ACG1BZ_05170), as in step 2 of reaction sequence 17.
Step 12: Citrate <=> (3S)-Citryl-CoA. Reaction R01322.
Step 13: (3S)-Citryl-CoA <=> Oxaloacetate + Acetyl-CoA. Reaction R00354.

Reaction sequence 56 (genes listed for only part of it)
Step 1: GTP <=> 2,5-Diamino-6-(5-phospho-D-ribosylamino)pyrimidin-4(3H)-one. GTP + 4 H2O <=> Formate + 2,5-Diamino-6-(5-phospho-D-ribosylamino)pyrimidin-4(3H)-one + 2 Orthophosphate (R00425, EC 3.5.4.25). Catalysed by GTP cyclohydrolase II: ribA (ACG1BZ_20180); 3,4-dihydroxy 2-butanone 4-phosphate synthase / GTP cyclohydrolase II: ribBA (ACG1BZ_20210).
Step 2: 2,5-Diamino-6-(5-phospho-D-ribosylamino)pyrimidin-4(3H)-one <=> 5-Amino-6-(5'-phosphoribosylamino)uracil. 2,5-Diamino-6-(5-phospho-D-ribosylamino)pyrimidin-4(3H)-one + H2O <=> 5-Amino-6-(5'-phosphoribosylamino)uracil + Ammonia (R03459, EC 3.5.4.26). Catalysed by diaminohydroxyphosphoribosylaminopyrimidine deaminase / 5-amino-6-(5-phosphoribosylamino)uracil reductase: ribD (ACG1BZ_20220).
Step 3: 5-Amino-6-(5'-phosphoribosylamino)uracil <=> 5-Amino-6-(5'-phospho-D-ribitylamino)uracil. 5-Amino-6-(5'-phospho-D-ribitylamino)uracil + NADP+ <=> 5-Amino-6-(5'-phosphoribosylamino)uracil + NADPH + H+ (R03458, EC 1.1.1.193). Catalysed by diaminohydroxyphosphoribosylaminopyrimidine deaminase / 5-amino-6-(5-phosphoribosylamino)uracil reductase: ribD.
Step 4: 5-Amino-6-(5'-phospho-D-ribitylamino)uracil <=> 5-Amino-6-(1-D-ribitylamino)uracil. Reaction R07280.
Step 5: New starting compound: D-Ribulose 5-phosphate <=> L-3,4-Dihydroxybutan-2-one 4-phosphate. D-Ribulose 5-phosphate <=> L-3,4-Dihydroxybutan-2-one 4-phosphate + Formate (R07281, EC 4.1.99.12). Catalysed by 3,4-dihydroxy 2-butanone 4-phosphate synthase / GTP cyclohydrolase II: ribBA.
Step 6: 5-Amino-6-(1-D-ribitylamino)uracil + L-3,4-Dihydroxybutan-2-one 4-phosphate <=> 6,7-Dimethyl-8-(D-ribityl)lumazine. 5-Amino-6-(1-D-ribitylamino)uracil + L-3,4-Dihydroxybutan-2-one 4-phosphate <=> 6,7-Dimethyl-8-(D-ribityl)lumazine + 2 H2O + Orthophosphate (R04457, EC 2.5.1.78). Catalysed by 6,7-dimethyl-8-ribityllumazine synthase: ribE (ACG1BZ_20205).
Step 7: 6,7-Dimethyl-8-(D-ribityl)lumazine <=> Riboflavin. 2 6,7-Dimethyl-8-(D-ribityl)lumazine <=> Riboflavin + 5-Amino-6-(1-D-ribitylamino)uracil (R00066, EC 2.5.1.9). Catalysed by riboflavin synthase: ACG1BZ_20215.
Step 8: Riboflavin <=> FMN. ATP + Riboflavin <=> ADP + FMN (R00549, EC 2.7.1.26). Catalysed by riboflavin kinase / FMN adenylyltransferase: ribF (ACG1BZ_02915).
Step 9: FMN <=> FAD. ATP + FMN <=> Diphosphate + FAD (R00161, EC 2.7.7.2). Catalysed by riboflavin kinase / FMN adenylyltransferase: ribF.

Reaction sequence 57
Step 1: Cob(II)yrinate a,c diamide <=> Adenosyl cobyrinate a,c diamide. 2 ATP + 2 Cob(II)yrinate a,c diamide + [Reduced NADPH---hemoprotein reductase] <=> 2 Triphosphate + 2 Adenosyl cobyrinate a,c diamide + [Oxidized NADPH---hemoprotein reductase] (R12184, EC 2.5.1.17). Catalysed by cob(I)alamin adenosyltransferase: cobO (ACG1BZ_13040).

This pathway is Metabolic pathways - Microbulbifer sp. CNSA002.
KEGG pathway mcns01100
